N-Glycan biosynthesis in an organism or community that the file does not name
Subsystem of iEaed (maureencarey/paradigm), a genome-scale metabolic model of an organism or community that the file does not name. It holds 3 reactions.
The model file names no subsystems; reactions are grouped by the subsystem or pathway that their identifiers have in BiGG, VMH, KEGG or MetaCyc, so a group may be only a fragment of its pathway.

1. UDP-GlcNAc:dolichyl-phosphate N-acetylglucosaminephosphotransferase
   Dolichol phosphate C15H27O4P + 2 H+ + UDP-N-acetyl-D-glucosamine -> PP-Dol(-a1)GlcNAc + UMP  (cytoplasm)

2. Dolichyl-phosphate beta-D-mannosyltransferase
   Dolichol phosphate C15H27O4P + GDP-D-mannose -> Dolichyl phosphate D mannose + GDP  (cytoplasm)

3. Trans,trans,cis-geranylgeranyl diphosphate synthase, EC 2.5.1.-
   Farnesyl diphosphate + Isopentenyl diphosphate -> Diphosphate + Trans,trans,cis-Geranylgeranyl diphosphate  (cytoplasm)